One subsystem of gimme_rna_output (diCenzo-GC/Tn-Core), a genome-scale metabolic model of an organism or community that the file does not name: 3 reactions and 2 genes.
The model file names no subsystems; reactions are grouped by the subsystem or pathway that their identifiers have in BiGG, VMH, KEGG or MetaCyc, so a group may be only a fragment of its pathway.

1. Homogentisate:oxygen 1,2-oxidoreductase (decyclizing), EC 1.13.11.5
   O2 + Homogentisate => H+ + 4-Maleylacetoacetate  (cytosol)
   Genes: smc03208
   Note: PROTEIN_ASSOCIATION:hmgA;PROTEIN_CLASS:1.13.11.5 Closed in the default model.

2. 4-Maleylacetoacetate cis-trans-isomerase, EC 5.2.1.2
   4-Maleylacetoacetate => Fumarylacetoacetate  (cytosol)
   Genes: smc03206
   Note: PROTEIN_ASSOCIATION:maiA;PROTEIN_CLASS:5.2.1.2 Closed in the default model.

3. 4-Fumarylacetoacetate fumarylhydrolase, EC 3.7.1.2
   H2O + Fumarylacetoacetate => H+ + Fumarate + Acetoacetate  (cytosol)
   Genes: smc03206
   Note: PROTEIN_ASSOCIATION:maiA;PROTEIN_CLASS:5.2.1.2 Closed in the default model.

Genes: smc03208, smc03206

Subsystem: Tyrosine metabolism